Alcanivorax-pacificus (paromita98/RECONSTRUCTION-OF-GENOME-SCALE-METABOLIC-MODEL): inosine-5'-phosphate biosynthesis I
Organism: Isoalcanivorax pacificus
9 reactions and 3 genes.

reaction | equation | compartment | EC | gene rule | PMID
rxn00800_c0: N6-(1,2-dicarboxyethyl)AMP AMP-lyase (fumarate-forming) | Adenylosuccinate ⇌ AMP + Fumarate | cytosol | 4.3.2.2 | NZ_CP004387_1_1985497_1984142 | -
rxn03136_c0: 1-(5'-Phosphoribosyl)-5-amino-4-(N-succinocarboxamide)-imidazole AMP-lyase | SAICAR ⇌ H+ + Fumarate + AICAR | cytosol | 4.3.2.2 | NZ_CP004387_1_1985497_1984142 | -
rxn03137_c0: 10-Formyltetrahydrofolate:5'-phosphoribosyl-5-amino-4-imidazolecarboxamide formyltransferase | 10-Formyltetrahydrofolate + AICAR ⇌ Tetrahydrofolate + FAICAR | cytosol | 2.1.2.3 | NZ_CP004387_1_3160408_3161967 | -
rxn00832_c0: IMP 1,2-hydrolase (decyclizing) | H2O + IMP ⇌ FAICAR | cytosol | 3.5.4.10 | NZ_CP004387_1_3160408_3161967 | -
rxn05114_c0: 5-amino-1-(5-phospho-D-ribosyl)imidazole:carbon-dioxide ligase (ADP-forming) | ATP + H2CO3 + AIR → Phosphate + H+ + ADP + 5-phosphoribosyl-5-carboxyaminoimidazole | cytosol | 6.3.4.18 | - | -
rxn05115_c0: 5-carboxyamino-1-(5-phospho-D-ribosyl)imidazole carboxymutase | 5-phosphoribosyl-5-carboxyaminoimidazole ⇌ 5'-Phosphoribosyl-4-carboxy-5-aminoimidazole | cytosol | 5.4.99.18 | - | -
rxn03147_c0: 1-(5-Phosphoribosyl)-5-amino-4-carboxyimidazole:L-aspartate ligase (ADP-forming) | ATP + L-Aspartate + 5'-Phosphoribosyl-4-carboxy-5-aminoimidazole → Phosphate + H+ + ADP + SAICAR | cytosol | 6.3.2.6 | NZ_CP004387_1_1438671_1439378 | -
rxn05229_c0: NCAIR synthetase and NCAIR mutase | ATP + H2CO3 + AIR → Phosphate + H+ + ADP + 5'-Phosphoribosyl-4-carboxy-5-aminoimidazole | cytosol | 6.3.4.18 | - | -
rxn10053_c0: phosphoribosylaminoimidazole carboxylase (ATP-dependent) | H2O + CO2 + ATP + AIR → Phosphate + 2 H+ + ADP + 5'-Phosphoribosyl-4-carboxy-5-aminoimidazole | cytosol | 6.3.4.18 | - | -

Genes: NZ_CP004387_1_1985497_1984142, NZ_CP004387_1_3160408_3161967, NZ_CP004387_1_1438671_1439378